# Glycerolipid metabolism - Enterobacter sp. R4-368
KEGG pathway enr00561
Organism: Enterobacter sp. R4-368 (Prokaryotes > Bacteria > Enterobacteria > Enterobacter)
Projected from a reference pathway through KEGG orthologs, so not all of it need apply to this organism.
Class: Metabolism > Lipid metabolism

## Reactions
sn-Glycerol 3-phosphate => 1-Acyl-sn-glycerol 3-phosphate. sn-Glycerol 3-phosphate + Acyl-CoA <=> 1-Acyl-sn-glycerol 3-phosphate + CoA (R00851, EC 2.3.1.15). Catalysed by glycerol-3-phosphate O-acyltransferase: H650_16840.
1-Acyl-sn-glycerol 3-phosphate => Phosphatidate. Phosphatidate + CoA <=> 1-Acyl-sn-glycerol 3-phosphate + Acyl-CoA (R02241, EC 2.3.1.51). Catalysed by 1-acyl-sn-glycerol-3-phosphate acyltransferase: H650_11550.
Glycerol => sn-Glycerol 3-phosphate. ATP + Glycerol <=> ADP + sn-Glycerol 3-phosphate (R00847, EC 2.7.1.30). Catalysed by glycerol kinase: glpK (H650_15750).
Acyl phosphate + sn-Glycerol 3-phosphate => 1-Acyl-sn-glycerol 3-phosphate. Acyl phosphate + sn-Glycerol 3-phosphate <=> 1-Acyl-sn-glycerol 3-phosphate + Orthophosphate (R12241, EC 2.3.1.275). Catalysed by acyl phosphate:glycerol-3-phosphate acyltransferase: H650_11730.
1,2-Diacyl-sn-glycerol => Phosphatidate. ATP + 1,2-Diacyl-sn-glycerol <=> ADP + Phosphatidate (R02240, EC 2.7.1.107). Catalysed by diacylglycerol kinase (ATP): H650_16845.
Glycerol <=> Glycerone. Glycerol + NAD+ <=> Glycerone + NADH + H+ (R01034, EC 1.1.1.6). Catalysed by glycerol dehydrogenase: gldA (H650_15830).
Glycerone => Glycerone phosphate. ATP + Glycerone <=> ADP + Glycerone phosphate (R01011, EC 2.7.1.29). Catalysed by glycerone kinase: H650_18055.
D-Glyceraldehyde <=> D-Glycerate. D-Glyceraldehyde + NAD+ + H2O <=> D-Glycerate + NADH + H+ (R01752, EC 1.2.1.3). Catalysed by aldehyde dehydrogenase (NAD+): H650_03315.
D-Glycerate => 2-Phospho-D-glycerate. D-Glycerate + ATP <=> 2-Phospho-D-glycerate + ADP (R08572, EC 2.7.1.165). Catalysed by glycerate 2-kinase: H650_12190, H650_19980.
Acyl-[acyl-carrier protein] => Acyl phosphate. Acyl-[acyl-carrier protein] + Orthophosphate <=> Acyl phosphate + Acyl-carrier protein (R12240, EC 2.3.1.274). Catalysed by phosphate acyltransferase: H650_24545.
